EMBL GEMs Pseudobutyrivibrio ruminis HUN009: Fatty Acid Degradation
Organism: Pseudobutyrivibrio ruminis HUN009
3 reactions and 1 gene.
The model file names no subsystems; reactions are grouped by the subsystem or pathway that their identifiers have in BiGG, VMH, KEGG or MetaCyc, so a group may be only a fragment of its pathway.

reaction | equation | compartment | EC | gene rule | PMID
ACOAD1: Acyl-CoA dehydrogenase (butanoyl-CoA) | Crotonoyl-CoA + H+ + NADH -> Butanoyl-CoA + NAD+ | cytosol | 1.3.99.2 | WP_033151603.1 | -
ACOAD2: Acyl-CoA dehydrogenase (hexanoyl-CoA) | H+ + Trans-Hex-2-enoyl-CoA + NADH -> Hexanoyl-CoA (n-C6:0CoA) + NAD+ | cytosol | 1.3.1.44 | WP_033151603.1 | -
FACOAL140: Fatty acid  CoA ligase  tetradecanoate | ATP + CoA + Tetradecanoate (n-C14:0) -> AMP + Diphosphate + Tetradecanoyl-CoA (n-C14:0CoA) | cytosol | - | - | -